Path2Models BMID000000140418: C5-Branched dibasic acid metabolism
Organism: Acetohalobium arabaticum (strain ATCC 49924 / DSM 5501 / Z-7288)
8 reactions and 17 genes.
The model assigns no subsystems; reactions are grouped by the KEGG pathway of their KEGG reaction, so a group may be only a fragment of its pathway. Arrows are two-way because the pipeline did not curate directions.

reaction | equation | compartment | EC | gene rule | PMID
MNXR15483_i: R03898 | H2O + citraconate(2-) <-> D-erythro-3-methylmalate(2-) | intracellular | 4.2.1.35 | Acear_0209 or Acear_0210 | -
MNXR14719_i: (2R,3S)-3-methylmalate:NAD+ oxidoreductase | NADH(2-) + CO(2) + 2-oxobutanoate <-> D-erythro-3-methylmalate(2-) + NAD(+) | intracellular | 1.1.1.85, 1.1.1.n5 | Acear_0211 | -
MNXR7636_i: (R)-2-Methylmalate hydro-lyase | H2O + citraconate(2-) <-> D-citramalate(2-) | intracellular | 4.2.1.35 | Acear_0209 or Acear_0210 | -
MNXR392_i: pyruvate:pyruvate acetaldehydetransferase (decarboxylating) | H(+) + 2 pyruvate <-> CO(2) + 2-acetyllactate | intracellular | 2.2.1.6, 4.1.3.18 | Acear_0205 or Acear_0206 or Acear_0636 or Acear_1212 or MetaCyc_GHPK_231_MONOMER or MetaCyc_GHPK_232_MONOMER or MetaCyc_GHPK_683_MONOMER or MetaCyc_GHPK_684_MONOMER | -
MNXR32815_i: L-threo-3-Methylaspartate carboxy-aminomethylmutase | L-glutamate <-> threo-3-methyl-L-aspartate(1-) | intracellular | 5.4.99.1 | Acear_0477 or Acear_0479 or MetaCyc_GHPK_517_MONOMER or MetaCyc_GHPK_519_MONOMER | -
MNXR5496_i: L-threo-3-Methylaspartate ammonia-lyase | mesaconate + NH4(+) <-> threo-3-methyl-L-aspartate(1-) | intracellular | 4.3.1.2 | Acear_0480 or MetaCyc_GHPK_520_MONOMER | -
MNXR5769_i: (2S)-2-hydroxy-2-methylbutanedioate pyruvate-lyase (acetate-forming) | pyruvate + acetate <-> L-citramalate(2-) | intracellular | 4.1.3.22 | - | -
MNXR5974_i: (S)-2-Methylmalate hydro-lyase | L-citramalate(2-) <-> mesaconate + H2O | intracellular | 4.2.1.34 | - | -

Genes: Acear_0209, Acear_0210, Acear_0211, Acear_0205, Acear_0206, Acear_0636, Acear_1212, MetaCyc_GHPK_231_MONOMER, MetaCyc_GHPK_232_MONOMER, MetaCyc_GHPK_683_MONOMER, MetaCyc_GHPK_684_MONOMER, Acear_0477, Acear_0479, MetaCyc_GHPK_517_MONOMER, MetaCyc_GHPK_519_MONOMER, Acear_0480, MetaCyc_GHPK_520_MONOMER